One subsystem of 673.18 (emmamglass/ProbioticsAndWomensHealth), a genome-scale metabolic model of Grimontia hollisae: 6 reactions and 9 genes.
The model file names no subsystems; reactions are grouped by the subsystem or pathway that their identifiers have in BiGG, VMH, KEGG or MetaCyc, so a group may be only a fragment of its pathway.
Gene identifiers with a prefix, such as bhm:D558_0941, appear to be sequence matches in KEGG and can belong to other species.

1. (S)-2-Hydroxy-2-Phenylacetate:Acceptor 2-Oxidoreductase, EC 1.1.99.31
   (S)-Mandelate + FMN <-> Benzoylformate + FMNH2  (cytosol)
   Genes: bhm:D558_0941

2. vanillin:NAD oxidoreductase, EC 1.2.1.67
   Vanillin + H2O + NAD <-> Vanillate + NADH + 2 H+  (cytosol)
   Genes: pstg:E8M01_18255 or phr:C6569_00880

3. Nitrile aminohydrolase, EC 3.5.5.1
   Cyanobenzene + 2 H2O <-> NH3 + Benzoate  (cytosol)
   Genes: amc:MADE_1001325

4. Acylamide aminohydrolase, EC 3.5.1.4
   Benzamide + H2O -> NH3 + Benzoate  (cytosol)
   Genes: lagg:B0E33_10030 or vei:Veis_0353

5. 4-Hydroxybenzoate Carboxy-Lyase (Phenol-Forming), EC 4.1.1.61
   4-Hydroxybenzoate + H+ -> Phenol + CO2  (cytosol)
   Genes: gho:AL542_11585

6. Benzoyl phosphate phosphohydrolase, EC 3.6.1.7
   Benzoyl phosphate + H2O -> Phosphate + H+ + Benzoate  (cytosol)
   Genes: pecq:AD017_30410 or gho:AL542_15460

Genes: bhm:D558_0941, pstg:E8M01_18255, phr:C6569_00880, amc:MADE_1001325, lagg:B0E33_10030, vei:Veis_0353, gho:AL542_11585, pecq:AD017_30410, gho:AL542_15460

Subsystem: Aminobenzoate degradation